Model Exported from COBRA Toolbox (hongzhonglu/yeast_GEM_multi_omics_analysis): Fatty acid biosynthesis
Organism: Saccharomyces cerevisiae S288C
25 reactions and 12 genes.

- acetyl-CoA + ACP1 <=> acetyl-ACP + CoA in the cytoplasm. acetyl-CoA ACP transacylase, encoded by ACP1 [YKL192C].
- acetyl-CoA + ATP + bicarbonate => ADP + H+ + malonyl-CoA + phosphate in the cytoplasm. acetyl-Coa carboxylase, encoded by HFA1 [YMR207C].
- malonyl-CoA + ACP1 <=> carboxyacetyl-ACP + CoA in the cytoplasm. malonyl-CoA-ACP transacylase, encoded by ACP1 [YKL192C] and MCT1 [YOR221C].
- acetyl-CoA + ATP + bicarbonate => ADP + H+ + malonyl-CoA + phosphate in the cytoplasm. acetyl-CoA carboxylase, reaction, encoded by BPL1 [YDL141W] and ACC1 [YNR016C].
- acetyl-CoA + 21 H+ + 7 malonyl-CoA + 14 NADPH => 7 CO2 + 7 CoA + 7 H2O + 14 NADP(+) + palmitoyl-CoA in the cytoplasm. fatty-acyl-CoA synthase (n-C16:0CoA), encoded by FAS1 [YKL182W] and FAS2 [YPL231W].
- acetyl-CoA + 24 H+ + 8 malonyl-CoA + 16 NADPH => 8 CO2 + 8 CoA + 8 H2O + 16 NADP(+) + stearoyl-CoA in the cytoplasm. fatty-acyl-CoA synthase (n-C18:0CoA), encoded by FAS1 [YKL182W] and FAS2 [YPL231W].
- CoA + ATP + laurate <=> lauroyl-CoA + AMP + diphosphate in the cytoplasm. fatty-acid--CoA ligase (dodecanoate), ER membrane, encoded by FAA1 [YOR317W].
- CoA + ATP + myristate <=> myristoyl-CoA + AMP + diphosphate in the cytoplasm. fatty-acid--CoA ligase (tetradecanoate), ER membrane, encoded by FAA4 [YMR246W] or FAA1 [YOR317W].
- CoA + ATP + palmitate <=> palmitoyl-CoA + AMP + diphosphate in the cytoplasm. fatty-acid--CoA ligase (hexadecanoate), ER membrane, encoded by FAA4 [YMR246W] or FAA1 [YOR317W].
- CoA + ATP + palmitoleate <=> palmitoleoyl-CoA(4-) + AMP + diphosphate in the cytoplasm. fatty-acid--CoA ligase (hexadecenoate), ER membrane, encoded by FAA4 [YMR246W] or FAA1 [YOR317W].
- CoA + ATP + stearate <=> stearoyl-CoA + AMP + diphosphate in the cytoplasm. fatty-acid--CoA ligase (octadecanoate), ER membrane, encoded by FAA4 [YMR246W] or FAA1 [YOR317W].
- CoA + ATP + oleate <=> oleoyl-CoA + AMP + diphosphate in the cytoplasm. fatty-acid--CoA ligase (octadecenoate), ER membrane, encoded by FAA4 [YMR246W] or FAA1 [YOR317W].
- CoA + ATP + laurate <=> diphosphate + AMP + lauroyl-CoA in the cytoplasm. fatty-acid--CoA ligase (dodecanoate), lipid particle, encoded by FAA1 [YOR317W].
- CoA + ATP + myristate <=> diphosphate + AMP + myristoyl-CoA in the cytoplasm. fatty-acid--CoA ligase (tetradecanoate), lipid particle, encoded by FAA4 [YMR246W] or FAA1 [YOR317W].
- CoA + ATP + palmitate <=> diphosphate + AMP + palmitoyl-CoA in the cytoplasm. fatty-acid--CoA ligase (hexadecanoate), lipid particle, encoded by FAA4 [YMR246W] or FAA1 [YOR317W].
- CoA + ATP + palmitoleate <=> diphosphate + AMP + palmitoleoyl-CoA(4-) in the cytoplasm. fatty-acid--CoA ligase (hexadecenoate), lipid particle, encoded by FAA4 [YMR246W] or FAA1 [YOR317W].
- CoA + ATP + stearate <=> diphosphate + AMP + stearoyl-CoA in the cytoplasm. fatty-acid--CoA ligase (octadecanoate), lipid particle, encoded by FAA4 [YMR246W] or FAA1 [YOR317W].
- CoA + ATP + oleate <=> diphosphate + AMP + oleoyl-CoA in the cytoplasm. fatty-acid--CoA ligase (octadecenoate), lipid particle, encoded by FAA4 [YMR246W] or FAA1 [YOR317W].
- CoA + ATP + behenate <=> docosanoyl-CoA + AMP + diphosphate in the cytoplasm. fatty-acid--CoA ligase (behenate), ER membrane, encoded by FAT1 [YBR041W].
- CoA + ATP + lignoceric acid <=> tetracosanoyl-CoA + AMP + diphosphate in the cytoplasm. fatty-acid--CoA ligase (lignoceric acid), ER membrane, encoded by FAT1 [YBR041W].
- CoA + ATP + cerotic acid <=> hexacosanoyl-CoA + AMP + diphosphate in the cytoplasm. fatty-acid--CoA ligase (cerotic acid), ER membrane, encoded by FAT1 [YBR041W].
- CoA + ATP + behenate <=> diphosphate + AMP + docosanoyl-CoA in the cytoplasm. fatty-acid--CoA ligase (behenate), lipid particle, encoded by FAT1 [YBR041W].
- CoA + ATP + lignoceric acid <=> diphosphate + AMP + tetracosanoyl-CoA in the cytoplasm. fatty-acid--CoA ligase (lignoceric acid), lipid particle, encoded by FAT1 [YBR041W].
- CoA + ATP + cerotic acid <=> diphosphate + AMP + hexacosanoyl-CoA in the cytoplasm. fatty-acid--CoA ligase (cerotic acid), lipid particle, encoded by FAT1 [YBR041W].
- ATP + CoA + (9Z,12Z)-octadecadienoate => AMP + diphosphate + trans-2,cis-9-octadecadienoyl-CoA in the cytoplasm. long-chain-fatty-acid---CoA ligase, encoded by FAA1 [YOR317W] or FAA2 [YER015W] or FAA4 [YMR246W] or FAA3 [YIL009W]. metabolites observed in metabolomics data (PR #156)